output_orthofinder_from_IAI1 (PaulineGHG/aucomana): pyruvate fermentation to isobutanol (engineered)
Organism: an organism or community that the file does not name
3 reactions and 8 genes.

reaction | equation | compartment | EC | gene rule | PMID
ACETOLACTSYN-RXN: acetolactate synthase III | H+ + 2 pyruvate => (S)-2-acetolactate + CO2 | cytosol | - | (EcHS_A3884) or (EcHS_A3883) or (EcHS_A0083) or (EcHS_A3986) or (EcHS_A0084) or (EcHS_A3985) | -
ACETOLACTREDUCTOISOM-RXN: ketol-acid reductoisomerase, NAD(P)-binding | (S)-2-acetolactate + NADPH + H+ => (2R)-2,3-dihydroxy-3-methylbutanoate + NADP+ | cytosol | - | EcHS_A3990 | -
DIHYDROXYISOVALDEHYDRAT-RXN: dihydroxyacid dehydratase | (2R)-2,3-dihydroxy-3-methylbutanoate => H2O + 3-methyl-2-oxobutanoate | cytosol | - | EcHS_A3988 | -

Genes: EcHS_A3990, EcHS_A3884, EcHS_A3883, EcHS_A0083, EcHS_A3986, EcHS_A0084, EcHS_A3985, EcHS_A3988